Arginine and Proline Metabolism in Homo sapiens
Subsystem of reconC (gabrielatof/MCF7-Fn-MetabolicModel), a genome-scale metabolic model of Homo sapiens. It holds 3 reactions and 1 gene.

1. L-glutamate 5-semialdehyde dehydratase, reversible, mitochondrial (G5SADrm)
   L-glutamic 5-semialdehyde → H+ + H2O + 1-pyrroline-5-carboxylate  (mitochondrion)
   Note: spontaneous reaction NCD

2. pyrroline-5-carboxylate reductase (m) (P5CRm), EC 1.5.1.2
   2 H+ + NADPH(4-) + 1-pyrroline-5-carboxylate → NADP(3-) + L-proline  (mitochondrion)
   Genes: PYCR1

3. proline oxidase (NAD), mitochondrial (PRO1xm), EC 1.5.1.2, 1.5.99.8
   NAD(1-) + L-proline → 2 H+ + NADH(2-) + 1-pyrroline-5-carboxylate  (mitochondrion)
   Evidence: PMID 10192398